Path2Models BMID000000141298: Nicotinate and nicotinamide metabolism
Organism: Prochlorococcus marinus (strain MIT 9215)
13 reactions and 11 genes.
The model assigns no subsystems; reactions are grouped by the KEGG pathway of their KEGG reaction, so a group may be only a fragment of its pathway. Arrows are two-way because the pipeline did not curate directions.

1. L-aspartate:oxygen oxidoreductase, EC 1.4.3.16
   H(+) + hydrogen peroxide + Iminoaspartate ⇌ dioxygen + L-aspartate(1-)  (intracellular)
   Genes: P9215_01161
   KEGG R00481

2. L-aspartate:NADP+ oxidoreductase (deaminating), EC 1.4.1.21
   H(+) + H(+) + Iminoaspartate + NADPH ⇌ L-aspartate(1-) + NADP(+)  (intracellular)
   Genes: P9215_01161
   KEGG R07407

3. L-aspartate:NAD+ oxidoreductase (deaminating), EC 1.4.1.21
   H(+) + H(+) + NADH(2-) + Iminoaspartate ⇌ L-aspartate(1-) + NAD(+)  (intracellular)
   Genes: P9215_01161
   KEGG R07410

4. Deamido-NAD+:L-glutamine amido-ligase (AMP-forming), EC 6.3.1.5, 6.3.5.1
   H2O + ATP + deamido-NAD(2-) + L-glutamine zwitterion ⇌ H(+) + diphosphate(3-) + AMP + NAD(+) + L-glutamate  (intracellular)
   Genes: P9215_17141
   KEGG R00257

5. ATP:nicotinamide-nucleotide adenylyltransferase, EC 2.7.7.1, 2.7.7.18
   H(+) + ATP + beta-nicotinamide D-ribonucleotide ⇌ diphosphate(3-) + NAD(+)  (intracellular)
   Genes: P9215_17131
   KEGG R00137

6. ATP:NAD+ 2'-phosphotransferase, EC 2.7.1.23
   H(+) + NADP(+) + ADP ⇌ ATP + NAD(+)  (intracellular)
   Genes: P9215_01741 or P9215_14941 or P9215_13501 or P9215_13511 or P9215_13521
   KEGG R00104

7. NADPH:NAD+ oxidoreductase, EC 1.6.1.1, 1.6.1.2
   NADPH + NAD(+) ⇌ NADH(2-) + NADP(+)  (intracellular)
   Genes: P9215_13501 or P9215_13511 or P9215_13521 or P9215_01741 or P9215_14941
   KEGG R00112

8. deamido-NAD+:ammonia ligase (AMP-forming), EC 6.3.1.5, 6.3.5.1
   H(+) + diphosphate(3-) + AMP + NAD(+) ⇌ NH4(+) + ATP + deamido-NAD(2-)  (intracellular)
   Genes: P9215_17141
   KEGG R00189

9. ATP:nicotinamide-nucleotide adenylyltransferase, EC 2.7.7.1, 2.7.7.18
   H(+) + nicotinate beta-D-ribonucleotide + ATP ⇌ diphosphate(3-) + deamido-NAD(2-)  (intracellular)
   Genes: P9215_17131
   KEGG R03005

10. Nicotinate-nucleotide:pyrophosphate phosphoribosyltransferase (carboxylating), EC 2.4.2.19
   2 H(+) + 5-phosphoribosyl diphosphate + quinolinate(2-) ⇌ diphosphate(3-) + CO(2) + nicotinate beta-D-ribonucleotide  (intracellular)
   Genes: P9215_02061
   KEGG R03348

11. Nicotinate D-ribonucleotide phosphohydrolase, EC 3.1.3.5
   nicotinate beta-D-ribonucleotide + H2O ⇌ beta-D-ribosylnicotinate + phosphate  (intracellular)
   Genes: P9215_14961
   KEGG R03346

12. glycerone phosphate:iminosuccinate alkyltransferase (cyclizing), EC 2.5.1.72
   Iminoaspartate + glycerone phosphate ⇌ 2 H2O + quinolinate(2-) + phosphate  (intracellular)
   Genes: P9215_07631
   KEGG R04292

13. Nicotinamide ribonucleotide phosphohydrolase, EC 3.1.3.5
   H2O + beta-nicotinamide D-ribonucleotide ⇌ beta-nicotinamide D-riboside + phosphate  (intracellular)
   Genes: P9215_14961
   KEGG R02323